One subsystem of Lactobacillus reuteri strain LTH2584 (Tjmoutinho/Lactobacillus), a genome-scale metabolic model of Limosilactobacillus reuteri: 9 reactions and 10 genes.
The model file names no subsystems; reactions are grouped by the subsystem or pathway that their identifiers have in BiGG, VMH, KEGG or MetaCyc, so a group may be only a fragment of its pathway.

reaction | equation | compartment | EC | gene rule | PMID
ATP:(R)-mevalonate 5-phosphotransferase | ATP + Mevalonic acid <=> ADP + H+ + 5-phosphomevalonate | cytosol | 2.7.1.36 | 1598__SBML_DOTZSBML_DOT__peg_._1711 or (1598__SBML_DOTZSBML_DOT__peg_._1720 or 1598__SBML_DOTZSBML_DOT__peg_._1721) | -
ATP:(R)-5-phosphomevalonate phosphotransferase | ATP + H+ + 5-phosphomevalonate <=> ADP + 5-diphosphomevalonate | cytosol | 2.7.4.2 | 1598__SBML_DOTZSBML_DOT__peg_._1713 | -
ATP:(R)-5-diphosphomevalonate carboxy-lyase (adding ATP; isopentenyl-diphosphate-forming) | ATP + 5-diphosphomevalonate => ADP + Phosphate + CO2 + Isopentenyldiphosphate | cytosol | 4.1.1.33 | 1598__SBML_DOTZSBML_DOT__peg_._1712 | -
Isopentenyl-diphosphate delta3-delta2-isomerase | Isopentenyldiphosphate <=> DMAPP | cytosol | 5.3.3.2 | 1598__SBML_DOTZSBML_DOT__peg_._1714 or 1598__SBML_DOTZSBML_DOT__peg_._1715 | -
Dimethylallyl-diphosphate:isopentenyl-diphosphate | Isopentenyldiphosphate + DMAPP => PPi + H+ + Geranyldiphosphate | cytosol | 2.5.1.1 | 1598__SBML_DOTZSBML_DOT__peg_._1440 | -
Geranyl-diphosphate:isopentenyl-diphosphate geranyltrans-transferase | Isopentenyldiphosphate + Geranyldiphosphate => PPi + H+ + Farnesyldiphosphate | cytosol | 2.5.1.10 | 1598__SBML_DOTZSBML_DOT__peg_._1440 or 1598__SBML_DOTZSBML_DOT__peg_._1440 | -
Undecaprenyl diphosphate synthase | 8 Isopentenyldiphosphate + Farnesyldiphosphate <=> 8 PPi + 8 H+ + Bactoprenyl diphosphate | cytosol | 2.5.1.31 | 1598__SBML_DOTZSBML_DOT__peg_._310 | -
(2E,6E)-farnesyl-diphosphate:isopentenyl-diphosphate farnesyltranstransferase (adding 3 isopentenyl units) | 3 Isopentenyldiphosphate + Farnesyldiphosphate => 3 PPi + 3 H+ + all-trans-Hexaprenyl diphosphate | cytosol | 2.5.1.83 | - | -
(R)-Mevalonate:NAD+ oxidoreductase (CoA-acetylating) | 2 NAD + CoA + Mevalonic acid <=> 2 NADH + 2 H+ + HMG-CoA | cytosol | 1.1.1.88 | 1598__SBML_DOTZSBML_DOT__peg_._409 | -

Subsystem: Terpenoid backbone biosynthesis